Geraniol degradation in Streptococcus agalactiae BSU178
Subsystem of AGORA2 Streptococcus agalactiae BSU178, a genome-scale metabolic model of Streptococcus agalactiae BSU178, version 2.01. It holds 3 reactions and 5 genes.

1. geranial:NAD+ oxidoreductase
   H2O + NAD+ + trans-Citral ⇌ Geranic acid + 2 H+ + NADH  (cytosol)
   Genes: WP_000542450.1 or SAG0104_RS114565

2. 3-hydroxy-5-methylhex-4-enoyl-CoA:NAD+ oxidoreductase
   3-Hydroxy-5-methylhex-4-enoyl-CoA + NAD+ ⇌ 5-Methyl-3-oxo-4-hexenoyl-CoA + H+ + NADH  (cytosol)
   Genes: SAG0104_RS120805

3. 3-hydroxy-3-(4-methylpent-3-en-1-yl)glutaryl-CoA acetate-lyase
   3-Hydroxy-3-(4-methylpent-3-en-1-yl)glutaryl-CoA ⇌ 7-Methyl-3-oxo-6-octenoyl-CoA + Acetate  (cytosol)
   Genes: WP_000654092.1 or SAG0104_RS117810

Genes: WP_000542450.1, SAG0104_RS114565, SAG0104_RS120805, WP_000654092.1, SAG0104_RS117810